Phosphonate and phosphinate metabolism in an organism or community that the file does not name
Subsystem of BF_SR_Cellulose (itsamit/BovineGut), a genome-scale metabolic model of an organism or community that the file does not name. It holds 3 reactions and 3 genes.
The model file names no subsystems; reactions are grouped by the subsystem or pathway that their identifiers have in BiGG, VMH, KEGG or MetaCyc, so a group may be only a fragment of its pathway.

1. CTP:ethanolamine-phosphate cytidylyltransferase (rxn02961_c0sr), EC 2.7.7.14
   Ciliatine + CTP <=> CMPciliatine + PPi + H+  (c0sr)
   Genes: fig|6666666.1104745.peg.1216

2. (2-Aminoethyl)phosphonate:pyruvate aminotransferase (rxn02900_c0sr), EC 2.6.1.37
   Pyruvate + Ciliatine <=> Phosphonoacetaldehyde + L-Alanine  (c0sr)
   Genes: fig|6666666.1104745.peg.1810

3. CTP:ethanolamine-phosphate cytidylyltransferase (rxn02961_c0bf), EC 2.7.7.14
   Ciliatine + CTP <=> CMPciliatine + PPi + H+  (c0bf)
   Genes: fig|6666666.1032887.peg.2305

Genes: fig|6666666.1104745.peg.1216, fig|6666666.1104745.peg.1810, fig|6666666.1032887.peg.2305